NAD de novo biosynthesis IV (anaerobic) in an organism or community that the file does not name
Subsystem of agita_genomic (mishakula-group/Dechloromonas_agitata_GSM), a genome-scale metabolic model of an organism or community that the file does not name. It holds 6 reactions and 4 genes.

1. ATP:nicotinamide-nucleotide adenylyltransferase, EC 2.7.7.18
   ATP-c0 + Nicotinamide ribonucleotide-c0 ⇌ PPi-c0 + NAD-c0  (cytosol)
   Genes: NZ_KI912532_1_677627_676989

2. ATP:nicotinamide-nucleotide adenylyltransferase, EC 2.7.7.18
   ATP-c0 + Nicotinate ribonucleotide-c0 ⇌ PPi-c0 + Deamido-NAD-c0  (cytosol)
   Genes: NZ_KI912532_1_677627_676989

3. deamido-NAD+:ammonia ligase (AMP-forming), EC 6.3.5.1
   NH3-c0 + ATP-c0 + Deamido-NAD-c0 → PPi-c0 + 2 H+-c0 + NAD-c0 + AMP-c0  (cytosol)
   Genes: NZ_KI912532_1_3297935_3296334

4. Nicotinate-nucleotide:pyrophosphate phosphoribosyltransferase (carboxylating), EC 2.4.2.19
   H+-c0 + PRPP-c0 + Quinolinate-c0 → PPi-c0 + CO2-c0 + Nicotinate ribonucleotide-c0  (cytosol)
   Genes: NZ_KI912532_1_2804379_2805209

5. Deamido-NAD+:L-glutamine amido-ligase (AMP-forming), EC 6.3.5.1
   H2O-c0 + ATP-c0 + L-Glutamine-c0 + Deamido-NAD-c0 → PPi-c0 + 2 H+-c0 + NAD-c0 + L-Glutamate-c0 + AMP-c0  (cytosol)
   Genes: NZ_KI912532_1_3297935_3296334

6. glycerone phosphate:iminosuccinate alkyltransferase (cyclizing), EC 2.5.1.72
   Iminoaspartate-c0 + Glycerone-phosphate-c0 → 2 H2O-c0 + Phosphate-c0 + Quinolinate-c0  (cytosol)
   Genes: NZ_KI912532_1_1302051_1300996